Pentose phosphate pathway in Blautia nov ERR1022275
Subsystem of AGORA2 Blautia nov ERR1022275, a genome-scale metabolic model of Blautia nov ERR1022275, version 2.01. It holds 19 reactions and 24 genes.

1. Deoxyribokinase, EC 2.7.1.15
   ATP + 2-deoxy-D-ribose => 2-deoxy-D-ribose 5-phosphate(2-) + ADP + H+  (cytosol)
   Genes: ERR1022275.contigs.RAST.CDS.1887

2. 2-Deoxy-D-ribose-5-phosphate acetaldehyde-lyase, EC 4.1.2.4
   2-deoxy-D-ribose 5-phosphate(2-) <=> Acetaldehyde + Glyceraldehyde 3-phosphate  (cytosol)
   Genes: ERR1022275.contigs.RAST.CDS.2654

3. 2-dehydro-3-deoxy-D-gluconate-6-phosphate, EC 4.1.2.14
   2-Dehydro-3-deoxy-D-gluconate 6-phosphate <=> Glyceraldehyde 3-phosphate + Pyruvate  (cytosol)
   Genes: ERR1022275.contigs.RAST.CDS.2267 and ERR1022275.contigs.RAST.CDS.2267

4. Transaldolase, EC 2.2.1.2
   Glyceraldehyde 3-phosphate + Sedoheptulose 7-phosphate <=> D-Erythrose 4-phosphate + D-Fructose 6-phosphate  (cytosol)
   Genes: ERR1022275.contigs.RAST.CDS.150

5. Sedoheptulose 1,7-bisphosphate D-glyceraldehyde-3-phosphate-lyase, EC 4.1.2.13
   Sedoheptulose 1,7-bisphosphate <=> Dihydroxyacetone phosphate + D-Erythrose 4-phosphate  (cytosol)
   Genes: ERR1022275.contigs.RAST.CDS.205 or ERR1022275.contigs.RAST.CDS.1527

6. Transketolase, EC 2.2.1.1
   D-Erythrose 4-phosphate + D-xylulose 5-phosphate(2-) <=> D-Fructose 6-phosphate + Glyceraldehyde 3-phosphate  (cytosol)
   Genes: (ERR1022275.contigs.RAST.CDS.183 or ERR1022275.contigs.RAST.CDS.152) or (ERR1022275.contigs.RAST.CDS.151 or ERR1022275.contigs.RAST.CDS.182)

7. Transketolase, EC 2.2.1.1
   alpha-D-Ribose 5-phosphate + D-xylulose 5-phosphate(2-) <=> Glyceraldehyde 3-phosphate + Sedoheptulose 7-phosphate  (cytosol)
   Genes: (ERR1022275.contigs.RAST.CDS.183 or ERR1022275.contigs.RAST.CDS.152) or (ERR1022275.contigs.RAST.CDS.182 or ERR1022275.contigs.RAST.CDS.151)

8. ATPSedoheptulose 7-phosphate 1-phosphotransferase, EC 2.7.1.11
   ATP + Sedoheptulose 7-phosphate => ADP + H+ + Sedoheptulose 1,7-bisphosphate  (cytosol)
   Genes: ERR1022275.contigs.RAST.CDS.1626 or ERR1022275.contigs.RAST.CDS.145 or ERR1022275.contigs.RAST.CDS.2948

9. 2-Deoxy-D-Ribose 1-Phosphate 1, 5-Phosphomutase Ec:5.4.2.7
   2-Deoxy-D-ribose 1-phosphate <=> 2-deoxy-D-ribose 5-phosphate(2-)  (cytosol)
   Genes: ERR1022275.contigs.RAST.CDS.2656 or ERR1022275.contigs.RAST.CDS.3058

10. 6-Phosphogluconolactonase, EC 3.1.1.31
   6-phospho-D-glucono-1,5-lactone + H2O => 6-Phospho-D-gluconate + H+  (cytosol)
   Genes: ERR1022275.contigs.RAST.CDS.2214

11. Phosphopentomutase, EC 5.4.2.-, 5.4.2.2, 5.4.2.7
   alpha-D-Ribose 1-phosphate <=> alpha-D-Ribose 5-phosphate  (cytosol)
   Genes: ERR1022275.contigs.RAST.CDS.2656 or ERR1022275.contigs.RAST.CDS.3058

12. Phosphoribosylpyrophosphate Synthetase, EC 2.7.6.1
   ATP + alpha-D-Ribose 5-phosphate <=> AMP + H+ + 5-Phospho-alpha-D-ribose 1-diphosphate  (cytosol)
   Genes: ERR1022275.contigs.RAST.CDS.2512 or ERR1022275.contigs.RAST.CDS.2253

13. Ribose-5-Phosphate Isomerase, EC 5.3.1.6
   alpha-D-Ribose 5-phosphate <=> D-ribulose 5-phosphate(2-)  (cytosol)
   Genes: ERR1022275.contigs.RAST.CDS.1595

14. Ribulose 5-Phosphate 3-Epimerase, EC 5.1.3.1
   D-ribulose 5-phosphate(2-) <=> D-xylulose 5-phosphate(2-)  (cytosol)
   Genes: ERR1022275.contigs.RAST.CDS.1280

15. Ribokinase, EC 2.7.1.15
   ATP + D-ribose => ADP + H+ + alpha-D-Ribose 5-phosphate  (cytosol)
   Genes: ERR1022275.contigs.RAST.CDS.1887

16. D-Ribulokinase, EC 2.7.1.47
   ATP + D-ribulose => ADP + H+ + D-ribulose 5-phosphate(2-)  (cytosol)
   Genes: ERR1022275.contigs.RAST.CDS.1208

17. L-ribulokinase (L-ribulose), EC 2.7.1.16
   ATP + L-Ribulose => ADP + H+ + L-Ribulose 5-phosphate  (cytosol)
   Genes: ERR1022275.contigs.RAST.CDS.1208

18. Xylitol Dehydrogenase (D-Xyulose-Forming), EC 1.1.1.9
   NAD+ + xylitol <=> H+ + NADH + D-xylulose  (cytosol)
   Genes: ERR1022275.contigs.RAST.CDS.175

19. Xylulokinase, EC 2.7.1.17
   ATP + D-xylulose => ADP + H+ + D-xylulose 5-phosphate(2-)  (cytosol)
   Genes: ERR1022275.contigs.RAST.CDS.3791 or ERR1022275.contigs.RAST.CDS.1525

Genes: ERR1022275.contigs.RAST.CDS.1887, ERR1022275.contigs.RAST.CDS.2654, ERR1022275.contigs.RAST.CDS.2267, ERR1022275.contigs.RAST.CDS.205, ERR1022275.contigs.RAST.CDS.1527, ERR1022275.contigs.RAST.CDS.1626, ERR1022275.contigs.RAST.CDS.145, ERR1022275.contigs.RAST.CDS.2948, ERR1022275.contigs.RAST.CDS.2214, ERR1022275.contigs.RAST.CDS.2656, ERR1022275.contigs.RAST.CDS.3058, ERR1022275.contigs.RAST.CDS.2512, ERR1022275.contigs.RAST.CDS.2253, ERR1022275.contigs.RAST.CDS.1208, ERR1022275.contigs.RAST.CDS.1280, ERR1022275.contigs.RAST.CDS.1595, ERR1022275.contigs.RAST.CDS.150, ERR1022275.contigs.RAST.CDS.183, ERR1022275.contigs.RAST.CDS.152, ERR1022275.contigs.RAST.CDS.182, ERR1022275.contigs.RAST.CDS.151, ERR1022275.contigs.RAST.CDS.3791, ERR1022275.contigs.RAST.CDS.1525, ERR1022275.contigs.RAST.CDS.175